Biosynthesis of secondary metabolites - Croceicoccus naphthovorans (part 1 of 3)
KEGG pathway cna01110
Organism: Croceicoccus naphthovorans (Prokaryotes > Bacteria > Alphaproteobacteria > Croceicoccus)
The steps and any description are KEGG's general ones. This genome's genes are matched to them by orthology.
Only part of this genome's gene assignments is listed here.
Class: Pathway map

## Valine/isoleucine biosynthesis, pyruvate => valine / 2-oxobutanoate => isoleucine (module M00019, complete in this genome)
Step 1: Pyruvate <=> (S)-2-Acetolactate. (S)-2-Acetolactate + CO2 <=> 2 Pyruvate (R00226, EC 2.2.1.6). Catalysed by acetolactate synthase I/II/III large subunit: AB433_06840; acetolactate synthase I/III small subunit: AB433_06835.
Step 2: (S)-2-Acetolactate <=> 3-Hydroxy-3-methyl-2-oxobutanoic acid (R05071, EC 1.1.1.86). Catalysed by ketol-acid reductoisomerase: AB433_06830.
Step 3: 3-Hydroxy-3-methyl-2-oxobutanoic acid <=> (R)-2,3-Dihydroxy-3-methylbutanoate. (R)-2,3-Dihydroxy-3-methylbutanoate + NADP+ <=> 3-Hydroxy-3-methyl-2-oxobutanoic acid + NADPH + H+ (R04440, EC 1.1.1.86). Catalysed by ketol-acid reductoisomerase: AB433_06830.
Alternative to steps 2-3: (S)-2-Acetolactate => (R)-2,3-Dihydroxy-3-methylbutanoate. (R)-2,3-Dihydroxy-3-methylbutanoate + NADP+ <=> (S)-2-Acetolactate + NADPH + H+ (R04439, EC 1.1.1.86). Catalysed by ketol-acid reductoisomerase: AB433_06830.
Step 4: (R)-2,3-Dihydroxy-3-methylbutanoate <=> 3-Methyl-2-oxobutanoic acid. (R)-2,3-Dihydroxy-3-methylbutanoate <=> 3-Methyl-2-oxobutanoic acid + H2O (R04441, EC 4.2.1.9). Catalysed by dihydroxy-acid dehydratase: AB433_11460.
Step 5: 3-Methyl-2-oxobutanoic acid <=> L-Valine. L-Valine + 2-Oxoglutarate <=> 3-Methyl-2-oxobutanoic acid + L-Glutamate (R01214, EC 2.6.1.42). Catalysed by branched-chain amino acid aminotransferase: AB433_12325.
Step 6: New starting compound: 2-Oxobutanoate <=> (S)-2-Aceto-2-hydroxybutanoate. Pyruvate + 2-Oxobutanoate <=> (S)-2-Aceto-2-hydroxybutanoate + CO2 (R08648, EC 2.2.1.6). Catalysed by acetolactate synthase I/II/III large subunit: AB433_06840; acetolactate synthase I/III small subunit: AB433_06835.
Step 7: (S)-2-Aceto-2-hydroxybutanoate <=> (R)-3-Hydroxy-3-methyl-2-oxopentanoate (R05069, EC 1.1.1.86). Catalysed by ketol-acid reductoisomerase: AB433_06830.
Step 8: (R)-3-Hydroxy-3-methyl-2-oxopentanoate <=> (R)-2,3-Dihydroxy-3-methylpentanoate. (R)-2,3-Dihydroxy-3-methylpentanoate + NADP+ <=> (R)-3-Hydroxy-3-methyl-2-oxopentanoate + NADPH + H+ (R05068, EC 1.1.1.86). Catalysed by ketol-acid reductoisomerase: AB433_06830.
Step 9: (R)-2,3-Dihydroxy-3-methylpentanoate <=> (S)-3-Methyl-2-oxopentanoic acid. (R)-2,3-Dihydroxy-3-methylpentanoate <=> (S)-3-Methyl-2-oxopentanoic acid + H2O (R05070, EC 4.2.1.9). Catalysed by dihydroxy-acid dehydratase: AB433_11460.
Step 10: (S)-3-Methyl-2-oxopentanoic acid <=> L-Isoleucine. L-Isoleucine + 2-Oxoglutarate <=> (S)-3-Methyl-2-oxopentanoic acid + L-Glutamate (R02199, EC 2.6.1.42). Catalysed by branched-chain amino acid aminotransferase: AB433_12325.

## Histidine biosynthesis, PRPP => histidine (module M00026, complete in this genome)
Step 1: 5-Phospho-alpha-D-ribose 1-diphosphate <=> 1-(5-Phospho-D-ribosyl)-ATP. 1-(5-Phospho-D-ribosyl)-ATP + Diphosphate <=> ATP + 5-Phospho-alpha-D-ribose 1-diphosphate (R01071, EC 2.4.2.17). Catalysed by ATP phosphoribosyltransferase: hisG (AB433_03325).
Step 2: 1-(5-Phospho-D-ribosyl)-ATP <=> Phosphoribosyl-AMP. 1-(5-Phospho-D-ribosyl)-ATP + H2O <=> Phosphoribosyl-AMP + Diphosphate (R04035, EC 3.6.1.31). Catalysed by phosphoribosyl-ATP pyrophosphohydrolase: AB433_07315.
Step 3: Phosphoribosyl-AMP <=> 5-(5-Phospho-D-ribosylaminoformimino)-1-(5-phosphoribosyl)-imidazole-4-carboxamide. Phosphoribosyl-AMP + H2O <=> 5-(5-Phospho-D-ribosylaminoformimino)-1-(5-phosphoribosyl)-imidazole-4-carboxamide (R04037, EC 3.5.4.19). Catalysed by phosphoribosyl-AMP cyclohydrolase: AB433_02530, AB433_08890.
Step 4: 5-(5-Phospho-D-ribosylaminoformimino)-1-(5-phosphoribosyl)-imidazole-4-carboxamide <=> N-(5'-Phospho-D-1'-ribulosylformimino)-5-amino-1-(5''-phospho-D-ribosyl)-4-imidazolecarboxamide (R04640, EC 5.3.1.16). Catalysed by phosphoribosylformimino-5-aminoimidazole carboxamide ribotide isomerase: AB433_07295.
Step 5: N-(5'-Phospho-D-1'-ribulosylformimino)-5-amino-1-(5''-phospho-D-ribosyl)-4-imidazolecarboxamide <=> D-erythro-1-(Imidazol-4-yl)glycerol 3-phosphate. N-(5'-Phospho-D-1'-ribulosylformimino)-5-amino-1-(5''-phospho-D-ribosyl)-4-imidazolecarboxamide + L-Glutamine <=> D-erythro-1-(Imidazol-4-yl)glycerol 3-phosphate + 1-(5'-Phosphoribosyl)-5-amino-4-imidazolecarboxamide + L-Glutamate (R04558, EC 4.3.2.10). Catalysed by imidazole glycerol-phosphate synthase subunit HisF: AB433_07300; imidazole glycerol-phosphate synthase subunit HisH: AB433_07290.
Step 6: D-erythro-1-(Imidazol-4-yl)glycerol 3-phosphate <=> 3-(Imidazol-4-yl)-2-oxopropyl phosphate. D-erythro-1-(Imidazol-4-yl)glycerol 3-phosphate <=> 3-(Imidazol-4-yl)-2-oxopropyl phosphate + H2O (R03457, EC 4.2.1.19). Catalysed by imidazoleglycerol-phosphate dehydratase: AB433_07285.
Step 7: 3-(Imidazol-4-yl)-2-oxopropyl phosphate <=> L-Histidinol phosphate. L-Histidinol phosphate + 2-Oxoglutarate <=> 3-(Imidazol-4-yl)-2-oxopropyl phosphate + L-Glutamate (R03243, EC 2.6.1.9). Catalysed by histidinol-phosphate aminotransferase: AB433_14505.
Step 8: L-Histidinol phosphate <=> L-Histidinol. L-Histidinol phosphate + H2O <=> L-Histidinol + Orthophosphate (R03013, EC 3.1.3.15). Catalysed by histidinol-phosphatase: AB433_14170.
Step 9: L-Histidinol <=> L-Histidinal. L-Histidinol + NAD+ <=> L-Histidinal + NADH + H+ (R03012, EC 1.1.1.23). Catalysed by histidinol dehydrogenase: AB433_03320.
Step 10: L-Histidinal <=> L-Histidine. L-Histidinal + H2O + NAD+ <=> L-Histidine + NADH + H+ (R01163, EC 1.1.1.23). Catalysed by histidinol dehydrogenase: AB433_03320.

## Shikimate pathway, phosphoenolpyruvate + erythrose-4P => chorismate (module M00022, complete in this genome)
Step 1: Phosphoenolpyruvate + D-Erythrose 4-phosphate <=> 2-Dehydro-3-deoxy-D-arabino-heptonate 7-phosphate. Phosphoenolpyruvate + D-Erythrose 4-phosphate + H2O <=> 2-Dehydro-3-deoxy-D-arabino-heptonate 7-phosphate + Orthophosphate (R01826, EC 2.5.1.54). Catalysed by 3-deoxy-7-phosphoheptulonate synthase: AB433_11935.
Step 2: 2-Dehydro-3-deoxy-D-arabino-heptonate 7-phosphate <=> 3-Dehydroquinate. 2-Dehydro-3-deoxy-D-arabino-heptonate 7-phosphate <=> 3-Dehydroquinate + Orthophosphate (R03083, EC 4.2.3.4). Catalysed by 3-dehydroquinate synthase: AB433_11215.
Step 3: 3-Dehydroquinate <=> 3-Dehydroshikimate. 3-Dehydroquinate <=> 3-Dehydroshikimate + H2O (R03084, EC 4.2.1.10). Catalysed by 3-dehydroquinate dehydratase II: AB433_04010.
Step 4: 3-Dehydroshikimate <=> Shikimate. Shikimate + NADP+ <=> 3-Dehydroshikimate + NADPH + H+ (R02413, EC 1.1.1.25). Catalysed by shikimate dehydrogenase: AB433_16345.
Step 5: Shikimate <=> Shikimate 3-phosphate. ATP + Shikimate <=> ADP + Shikimate 3-phosphate (R02412, EC 2.7.1.71). Catalysed by shikimate kinase: AB433_11210.
Step 6: Shikimate 3-phosphate <=> 5-O-(1-Carboxyvinyl)-3-phosphoshikimate. Phosphoenolpyruvate + Shikimate 3-phosphate <=> Orthophosphate + 5-O-(1-Carboxyvinyl)-3-phosphoshikimate (R03460, EC 2.5.1.19). Catalysed by 3-phosphoshikimate 1-carboxyvinyltransferase: AB433_06340.
Step 7: 5-O-(1-Carboxyvinyl)-3-phosphoshikimate <=> Chorismate. 5-O-(1-Carboxyvinyl)-3-phosphoshikimate <=> Chorismate + Orthophosphate (R01714, EC 4.2.3.5). Catalysed by chorismate synthase: AB433_02125.

## Tryptophan biosynthesis, chorismate => tryptophan (module M00023, complete in this genome)
Step 1: Chorismate <=> Anthranilate. Chorismate + Ammonia <=> Anthranilate + Pyruvate + H2O (R00985, EC 4.1.3.27). Catalysed by anthranilate synthase component I: AB433_08225; anthranilate synthase component II: AB433_08215. Alternatively: Chorismate + L-Glutamine <=> Anthranilate + Pyruvate + L-Glutamate (R00986, EC 4.1.3.27). Catalysed by anthranilate synthase component I: AB433_08225; anthranilate synthase component II: AB433_08215.
Step 2: Anthranilate <=> N-(5-Phospho-D-ribosyl)anthranilate. N-(5-Phospho-D-ribosyl)anthranilate + Diphosphate <=> Anthranilate + 5-Phospho-alpha-D-ribose 1-diphosphate (R01073, EC 2.4.2.18). Catalysed by anthranilate phosphoribosyltransferase: AB433_08210.
Step 3: N-(5-Phospho-D-ribosyl)anthranilate <=> 1-(2-Carboxyphenylamino)-1-deoxy-D-ribulose 5-phosphate (R03509, EC 5.3.1.24). Catalysed by phosphoribosylanthranilate isomerase: AB433_06225.
Step 4: 1-(2-Carboxyphenylamino)-1-deoxy-D-ribulose 5-phosphate <=> Indoleglycerol phosphate. 1-(2-Carboxyphenylamino)-1-deoxy-D-ribulose 5-phosphate <=> Indoleglycerol phosphate + CO2 + H2O (R03508, EC 4.1.1.48). Catalysed by indole-3-glycerol phosphate synthase: AB433_08205.
Step 5: Indoleglycerol phosphate <=> L-Tryptophan. L-Serine + Indoleglycerol phosphate <=> L-Tryptophan + D-Glyceraldehyde 3-phosphate + H2O (R02722, EC 4.2.1.20). Catalysed by tryptophan synthase alpha chain: trpA (AB433_06215); tryptophan synthase beta chain: AB433_06220.

## Glyoxylate cycle (module M00012, complete in this genome)
Step 1: Acetyl-CoA + Oxaloacetate <=> Citrate. Citrate + CoA <=> Acetyl-CoA + H2O + Oxaloacetate (R00351, EC 2.3.3.1). Catalysed by citrate synthase: gltA (AB433_08175).
Step 2: Citrate <=> cis-Aconitate. Citrate <=> cis-Aconitate + H2O (R01325, EC 4.2.1.3). Catalysed by aconitate hydratase: AB433_16670.
Step 3: cis-Aconitate <=> Isocitrate. Isocitrate <=> cis-Aconitate + H2O (R01900, EC 4.2.1.3). Catalysed by aconitate hydratase: AB433_16670.
Step 4: Isocitrate <=> Glyoxylate. Isocitrate <=> Succinate + Glyoxylate (R00479, EC 4.1.3.1). Catalysed by isocitrate/methylisocitrate lyase: AB433_00910.
Step 5: Acetyl-CoA + Glyoxylate <=> (S)-Malate. (S)-Malate + CoA <=> Acetyl-CoA + H2O + Glyoxylate (R00472, EC 2.3.3.9). Catalysed by malate synthase: AB433_03025.
Step 6: (S)-Malate <=> Oxaloacetate. (S)-Malate + NAD+ <=> Oxaloacetate + NADH + H+ (R00342, EC 1.1.1.37). Catalysed by malate dehydrogenase: AB433_05925.

## Threonine biosynthesis, aspartate => homoserine => threonine (module M00018, complete in this genome)
Step 1: L-Aspartate <=> 4-Phospho-L-aspartate. ATP + L-Aspartate <=> ADP + 4-Phospho-L-aspartate (R00480, EC 2.7.2.4). Catalysed by aspartate kinase: AB433_02155.
Step 2: 4-Phospho-L-aspartate <=> L-Aspartate 4-semialdehyde. L-Aspartate 4-semialdehyde + Orthophosphate + NADP+ <=> 4-Phospho-L-aspartate + NADPH + H+ (R02291, EC 1.2.1.11). Catalysed by aspartate-semialdehyde dehydrogenase: AB433_11920.
Step 3: L-Aspartate 4-semialdehyde <=> L-Homoserine. L-Homoserine + NAD+ <=> L-Aspartate 4-semialdehyde + NADH + H+ (R01773, EC 1.1.1.3). Catalysed by homoserine dehydrogenase: AB433_14190. Alternatively: L-Homoserine + NADP+ <=> L-Aspartate 4-semialdehyde + NADPH + H+ (R01775, EC 1.1.1.3). Catalysed by homoserine dehydrogenase: AB433_14190.
Step 4: L-Homoserine <=> O-Phospho-L-homoserine. ATP + L-Homoserine <=> ADP + O-Phospho-L-homoserine (R01771, EC 2.7.1.39). Catalysed by homoserine kinase type II: AB433_13755.
Step 5: O-Phospho-L-homoserine <=> L-Threonine. O-Phospho-L-homoserine + H2O <=> L-Threonine + Orthophosphate (R01466, EC 4.2.3.1). Catalysed by threonine synthase: AB433_12185.

## Lycopene biosynthesis, geranylgeranyl-PP => lycopene (module M00097, complete in this genome)
Step 1: Geranylgeranyl diphosphate <=> Prephytoene diphosphate. 2 Geranylgeranyl diphosphate <=> Diphosphate + Prephytoene diphosphate (R02065, EC 2.5.1.32). Catalysed by 15-cis-phytoene synthase: AB433_08395, AB433_09240.
Step 2: Prephytoene diphosphate <=> 15-cis-Phytoene. Prephytoene diphosphate <=> Diphosphate + 15-cis-Phytoene (R04218, EC 2.5.1.32). Catalysed by 15-cis-phytoene synthase: AB433_08395, AB433_09240.
Step 3: 15-cis-Phytoene <=> 15,9'-dicis-Phytofluene. Reaction R09653.
Step 4: 15,9'-dicis-Phytofluene <=> 9,15,9'-tricis-zeta-Carotene. Reaction R09654.
Step 5: 9,15,9'-tricis-zeta-Carotene <=> 9,9'-dicis-zeta-Carotene. Reaction R09655.
Step 6: 9,9'-dicis-zeta-Carotene <=> 7,9,9'-tricis-Neurosporene. Reaction R09656.
Step 7: 7,9,9'-tricis-Neurosporene <=> 7,9,7',9'-tetracis-Lycopene. Reaction R09658.
Step 8: 7,9,7',9'-tetracis-Lycopene <=> Lycopene. Reaction R07512.
Step 9: From the product of step 2: 15-cis-Phytoene <=> all-trans-Phytofluene. 15-cis-Phytoene + Acceptor <=> all-trans-Phytofluene + Reduced acceptor (R09692, EC 1.3.99.28, 1.3.99.29, 1.3.99.31). Catalysed by phytoene desaturase: AB433_09235.
Step 10: all-trans-Phytofluene <=> all-trans-zeta-Carotene. all-trans-Phytofluene + Acceptor <=> all-trans-zeta-Carotene + Reduced acceptor (R04787, EC 1.3.99.28, 1.3.99.29, 1.3.99.31). Catalysed by phytoene desaturase: AB433_09235.
Step 11: all-trans-zeta-Carotene <=> all-trans-Neurosporene. all-trans-zeta-Carotene + Reduced acceptor + Oxygen <=> all-trans-Neurosporene + 2 H2O + Acceptor (R04798, EC 1.3.99.26, 1.3.99.28, 1.3.99.31). Catalysed by phytoene desaturase: AB433_09235.
Step 12: all-trans-Neurosporene <=> Lycopene. all-trans-Neurosporene + Reduced acceptor + Oxygen <=> Lycopene + Acceptor + 2 H2O (R04800, EC 1.3.99.26, 1.3.99.31). Catalysed by phytoene desaturase: AB433_09235.

## Leucine biosynthesis, 2-oxoisovalerate => 2-oxoisocaproate (module M00432, complete in this genome)
Step 1: 3-Methyl-2-oxobutanoic acid + Acetyl-CoA <=> alpha-Isopropylmalate. alpha-Isopropylmalate + CoA <=> Acetyl-CoA + 3-Methyl-2-oxobutanoic acid + H2O (R01213, EC 2.3.3.13). Catalysed by 2-isopropylmalate synthase: AB433_06815.
Step 2: alpha-Isopropylmalate <=> (2R,3S)-3-Isopropylmalate. alpha-Isopropylmalate <=> 2-Isopropylmaleate + H2O (R03968, EC 4.2.1.33). Catalysed by 3-isopropylmalate/(R)-2-methylmalate dehydratase large subunit: AB433_00870; 3-isopropylmalate/(R)-2-methylmalate dehydratase small subunit: AB433_00885, AB433_04625. Then: (2R,3S)-3-Isopropylmalate <=> 2-Isopropylmaleate + H2O (R04001, EC 4.2.1.33). Catalysed by 3-isopropylmalate/(R)-2-methylmalate dehydratase large subunit: AB433_00870; 3-isopropylmalate/(R)-2-methylmalate dehydratase small subunit: AB433_00885, AB433_04625.
Step 3: (2R,3S)-3-Isopropylmalate => 4-Methyl-2-oxopentanoate. (2R,3S)-3-Isopropylmalate + NAD+ <=> (2S)-2-Isopropyl-3-oxosuccinate + NADH + H+ (R04426, EC 1.1.1.85). Catalysed by 3-isopropylmalate dehydrogenase: AB433_05600. Then: 4-Methyl-2-oxopentanoate + CO2 <=> (2S)-2-Isopropyl-3-oxosuccinate (R01652). Non-enzymatic.

## dTDP-L-Rha biosynthesis, Glc-1P => dTDP-L-Rha (module M00793, complete in this genome)
Step 1: D-Glucose 1-phosphate <=> dTDP-glucose. dTTP + D-Glucose 1-phosphate <=> Diphosphate + dTDP-glucose (R02328, EC 2.7.7.24). Catalysed by glucose-1-phosphate thymidylyltransferase: AB433_09515.
Step 2: dTDP-glucose <=> dTDP-4-oxo-6-deoxy-D-glucose. dTDP-glucose <=> dTDP-4-oxo-6-deoxy-D-glucose + H2O (R06513, EC 4.2.1.46). Catalysed by dTDP-glucose 4,6-dehydratase: AB433_09500.
Step 3: dTDP-4-oxo-6-deoxy-D-glucose <=> dTDP-4-dehydro-beta-L-rhamnose (R06514, EC 5.1.3.13). Catalysed by dTDP-4-dehydrorhamnose 3,5-epimerase: AB433_09510.
Step 4: dTDP-4-dehydro-beta-L-rhamnose <=> dTDP-L-rhamnose. dTDP-L-rhamnose + NADP+ <=> dTDP-4-dehydro-beta-L-rhamnose + NADPH + H+ (R02777, EC 1.1.1.133). Catalysed by dTDP-4-dehydrorhamnose reductase: AB433_09505.

## Zeaxanthin biosynthesis, lycopene => beta-carotene => zeaxanthin (module M01045, complete in this genome)
Step 1: Lycopene <=> gamma-Carotene (R05341, EC 5.5.1.19). Catalysed by lycopene beta-cyclase: AB433_09230.
Step 2: gamma-Carotene <=> beta-Carotene (R03824, EC 5.5.1.19). Catalysed by lycopene beta-cyclase: AB433_09230.
Step 3: beta-Carotene <=> beta-Cryptoxanthin. beta-Carotene + 2 Reduced ferredoxin + H+ + Oxygen <=> beta-Cryptoxanthin + 2 Oxidized ferredoxin + H2O (R07558, EC 1.14.15.24). Catalysed by beta-carotene 3-hydroxylase: AB433_00865.
Step 4: beta-Cryptoxanthin <=> Zeaxanthin. beta-Cryptoxanthin + 2 Reduced ferredoxin + H+ + Oxygen <=> Zeaxanthin + 2 Oxidized ferredoxin + H2O (R07559, EC 1.14.15.24). Catalysed by beta-carotene 3-hydroxylase: AB433_00865.

## Phenylalanine biosynthesis, chorismate => phenylpyruvate => phenylalanine (module M00024, complete in this genome)
Step 1: Chorismate <=> Prephenate (R01715, EC 5.4.99.5). Catalysed by chorismate mutase: AB433_12720.
Step 2: Prephenate <=> Phenylpyruvate. Prephenate <=> Phenylpyruvate + H2O + CO2 (R01373, EC 4.2.1.51). Catalysed by prephenate dehydratase: AB433_16620.
Step 3: Phenylpyruvate <=> L-Phenylalanine. L-Phenylalanine + 2-Oxoglutarate <=> Phenylpyruvate + L-Glutamate (R00694, EC 2.6.1.1, 2.6.1.57, 2.6.1.9). Catalysed by aspartate aminotransferase: AB433_16760; histidinol-phosphate aminotransferase: AB433_14505; aromatic-amino-acid transaminase: AB433_00500.

## Tyrosine biosynthesis, chorismate => arogenate => tyrosine (module M00040, complete in this genome)
Step 1: Chorismate <=> Prephenate. Reaction R01715 (AB433_12720), as in step 1 of module M00024.
Step 2: Prephenate <=> L-Arogenate. Oxaloacetate + L-Arogenate <=> L-Aspartate + Prephenate (R01731, EC 2.6.1.57). Catalysed by aromatic-amino-acid transaminase: AB433_00500.
Step 3: L-Arogenate <=> L-Tyrosine. L-Arogenate + NAD+ <=> L-Tyrosine + CO2 + NADH + H+ (R00732, EC 1.3.1.43). Catalysed by cyclohexadieny/prephenate dehydrogenase: AB433_14500.

## Cysteine biosynthesis, serine => cysteine (module M00021, complete in this genome)
Step 1: L-Serine <=> O-Acetyl-L-serine. L-Serine + Acetyl-CoA <=> O-Acetyl-L-serine + CoA (R00586, EC 2.3.1.30). Catalysed by serine O-acetyltransferase: AB433_03115, AB433_03340.
Step 2: O-Acetyl-L-serine + Hydrogen sulfide <=> L-Cysteine. O-Acetyl-L-serine + Hydrogen sulfide <=> L-Cysteine + Acetate (R00897, EC 2.5.1.47). Catalysed by cysteine synthase: AB433_08875, AB433_13595.

## Riboflavin biosynthesis, plants and bacteria, GTP => riboflavin/FMN/FAD (module M00125, partly present)
Step 1: GTP <=> 2,5-Diamino-6-(5-phospho-D-ribosylamino)pyrimidin-4(3H)-one. GTP + 4 H2O <=> Formate + 2,5-Diamino-6-(5-phospho-D-ribosylamino)pyrimidin-4(3H)-one + 2 Orthophosphate (R00425, EC 3.5.4.25). Catalysed by GTP cyclohydrolase II: AB433_16885; 3,4-dihydroxy 2-butanone 4-phosphate synthase / GTP cyclohydrolase II: AB433_04865, AB433_07035.
Step 2: 2,5-Diamino-6-(5-phospho-D-ribosylamino)pyrimidin-4(3H)-one <=> 5-Amino-6-(5'-phosphoribosylamino)uracil. 2,5-Diamino-6-(5-phospho-D-ribosylamino)pyrimidin-4(3H)-one + H2O <=> 5-Amino-6-(5'-phosphoribosylamino)uracil + Ammonia (R03459, EC 3.5.4.26). Catalysed by diaminohydroxyphosphoribosylaminopyrimidine deaminase / 5-amino-6-(5-phosphoribosylamino)uracil reductase: AB433_00515.
Step 3: 5-Amino-6-(5'-phosphoribosylamino)uracil <=> 5-Amino-6-(5'-phospho-D-ribitylamino)uracil. 5-Amino-6-(5'-phospho-D-ribitylamino)uracil + NADP+ <=> 5-Amino-6-(5'-phosphoribosylamino)uracil + NADPH + H+ (R03458, EC 1.1.1.193). Catalysed by diaminohydroxyphosphoribosylaminopyrimidine deaminase / 5-amino-6-(5-phosphoribosylamino)uracil reductase: AB433_00515.
Step 4: 5-Amino-6-(5'-phospho-D-ribitylamino)uracil <=> 5-Amino-6-(1-D-ribitylamino)uracil. Reaction R07280.
Step 5: New starting compound: D-Ribulose 5-phosphate <=> L-3,4-Dihydroxybutan-2-one 4-phosphate. D-Ribulose 5-phosphate <=> L-3,4-Dihydroxybutan-2-one 4-phosphate + Formate (R07281, EC 4.1.99.12). Catalysed by 3,4-dihydroxy 2-butanone 4-phosphate synthase / GTP cyclohydrolase II: AB433_04865, AB433_07035.
Step 6: 5-Amino-6-(1-D-ribitylamino)uracil + L-3,4-Dihydroxybutan-2-one 4-phosphate <=> 6,7-Dimethyl-8-(D-ribityl)lumazine. 5-Amino-6-(1-D-ribitylamino)uracil + L-3,4-Dihydroxybutan-2-one 4-phosphate <=> 6,7-Dimethyl-8-(D-ribityl)lumazine + 2 H2O + Orthophosphate (R04457, EC 2.5.1.78). Catalysed by 6,7-dimethyl-8-ribityllumazine synthase: AB433_07030.
Step 7: 6,7-Dimethyl-8-(D-ribityl)lumazine <=> Riboflavin. 2 6,7-Dimethyl-8-(D-ribityl)lumazine <=> Riboflavin + 5-Amino-6-(1-D-ribitylamino)uracil (R00066, EC 2.5.1.9). Catalysed by riboflavin synthase: AB433_00510.
Step 8: Riboflavin <=> FMN. ATP + Riboflavin <=> ADP + FMN (R00549, EC 2.7.1.26). Catalysed by riboflavin kinase / FMN adenylyltransferase: AB433_01440.
Step 9: FMN <=> FAD. ATP + FMN <=> Diphosphate + FAD (R00161, EC 2.7.7.2). Catalysed by riboflavin kinase / FMN adenylyltransferase: AB433_01440.

## Heme biosynthesis, plants and bacteria, glutamate => heme (module M00121, partly present)
Step 1: L-Glutamate <=> L-Glutamyl-tRNA(Glu). tRNA(Glu) + L-Glutamate + ATP <=> L-Glutamyl-tRNA(Glu) + Diphosphate + AMP (R05578, EC 6.1.1.17). Catalysed by glutamyl-tRNA synthetase: AB433_08180, AB433_14300.
Step 2: L-Glutamyl-tRNA(Glu) <=> (S)-4-Amino-5-oxopentanoate. Reaction R04109.
Step 3: (S)-4-Amino-5-oxopentanoate <=> 5-Aminolevulinate. Reaction R02272.
Step 4: 5-Aminolevulinate <=> Porphobilinogen. 2 5-Aminolevulinate <=> Porphobilinogen + 2 H2O (R00036, EC 4.2.1.24). Catalysed by porphobilinogen synthase: AB433_16465.
Step 5: Porphobilinogen <=> Hydroxymethylbilane. 4 Porphobilinogen + H2O <=> Hydroxymethylbilane + 4 Ammonia (R00084, EC 2.5.1.61). Catalysed by hydroxymethylbilane synthase: AB433_04040.
Step 6: Hydroxymethylbilane <=> Uroporphyrinogen III. Hydroxymethylbilane <=> Uroporphyrinogen III + H2O (R03165, EC 4.2.1.75). Catalysed by uroporphyrinogen-III synthase: AB433_04035.
Step 7: Uroporphyrinogen III <=> Coproporphyrinogen III. Uroporphyrinogen III <=> Coproporphyrinogen III + 4 CO2 (R03197, EC 4.1.1.37). Catalysed by uroporphyrinogen decarboxylase: AB433_16360.
Step 8: Coproporphyrinogen III <=> Protoporphyrinogen IX. Coproporphyrinogen III + Oxygen <=> Protoporphyrinogen IX + 2 CO2 + 2 H2O (R03220, EC 1.3.3.3). Catalysed by coproporphyrinogen III oxidase: AB433_09820. Alternatively: Coproporphyrinogen III + 2 S-Adenosyl-L-methionine <=> Protoporphyrinogen IX + 2 CO2 + 2 L-Methionine + 2 5'-Deoxyadenosine (R06895, EC 1.3.98.3). Catalysed by oxygen-independent coproporphyrinogen III oxidase: AB433_05250.
Step 9: Protoporphyrinogen IX => Protoporphyrin. Reaction R03222 or R09489 or R12605.
Step 10: Protoporphyrin <=> Heme. Protoporphyrin + Fe2+ <=> Heme + 2 H+ (R00310, EC 4.98.1.1). Catalysed by protoporphyrin/coproporphyrin ferrochelatase: hemH (AB433_01790).

## C5 isoprenoid biosynthesis, non-mevalonate pathway (module M00096, partly present)
Step 1: D-Glyceraldehyde 3-phosphate + Pyruvate <=> 1-Deoxy-D-xylulose 5-phosphate. Pyruvate + D-Glyceraldehyde 3-phosphate <=> 1-Deoxy-D-xylulose 5-phosphate + CO2 (R05636, EC 2.2.1.7). Catalysed by 1-deoxy-D-xylulose-5-phosphate synthase: AB433_01620.
Step 2: 1-Deoxy-D-xylulose 5-phosphate <=> 2-C-Methyl-D-erythritol 4-phosphate. 2-C-Methyl-D-erythritol 4-phosphate + NADP+ <=> 1-Deoxy-D-xylulose 5-phosphate + NADPH + H+ (R05688, EC 1.1.1.267). Catalysed by 1-deoxy-D-xylulose-5-phosphate reductoisomerase: AB433_12505.
Step 3: 2-C-Methyl-D-erythritol 4-phosphate <=> 4-(Cytidine 5'-diphospho)-2-C-methyl-D-erythritol. 2-C-Methyl-D-erythritol 4-phosphate + CTP <=> 4-(Cytidine 5'-diphospho)-2-C-methyl-D-erythritol + Diphosphate (R05633, EC 2.7.7.60). Catalysed by 2-C-methyl-D-erythritol 4-phosphate cytidylyltransferase / 2-C-methyl-D-erythritol 2,4-cyclodiphosphate synthase: ispDF (AB433_08845).
Step 4: 4-(Cytidine 5'-diphospho)-2-C-methyl-D-erythritol <=> 2-Phospho-4-(cytidine 5'-diphospho)-2-C-methyl-D-erythritol. 4-(Cytidine 5'-diphospho)-2-C-methyl-D-erythritol + ATP <=> 2-Phospho-4-(cytidine 5'-diphospho)-2-C-methyl-D-erythritol + ADP (R05634, EC 2.7.1.148). Catalysed by 4-diphosphocytidyl-2-C-methyl-D-erythritol kinase: AB433_11490.
Step 5: 2-Phospho-4-(cytidine 5'-diphospho)-2-C-methyl-D-erythritol <=> 2-C-Methyl-D-erythritol 2,4-cyclodiphosphate. 2-Phospho-4-(cytidine 5'-diphospho)-2-C-methyl-D-erythritol <=> 2-C-Methyl-D-erythritol 2,4-cyclodiphosphate + CMP (R05637, EC 4.6.1.12). Catalysed by 2-C-methyl-D-erythritol 4-phosphate cytidylyltransferase / 2-C-methyl-D-erythritol 2,4-cyclodiphosphate synthase: ispDF.
Step 6: 2-C-Methyl-D-erythritol 2,4-cyclodiphosphate <=> 1-Hydroxy-2-methyl-2-butenyl 4-diphosphate. 2-C-Methyl-D-erythritol 2,4-cyclodiphosphate + 2 Reduced ferredoxin <=> 1-Hydroxy-2-methyl-2-butenyl 4-diphosphate + H2O + 2 Oxidized ferredoxin (R08689, EC 1.17.7.1). Catalysed by (E)-4-hydroxy-3-methylbut-2-enyl-diphosphate synthase: AB433_16640. Alternatively: 1-Hydroxy-2-methyl-2-butenyl 4-diphosphate + H2O + Oxidized flavodoxin <=> 2-C-Methyl-D-erythritol 2,4-cyclodiphosphate + Reduced flavodoxin (R10859, EC 1.17.7.3). Catalysed by (E)-4-hydroxy-3-methylbut-2-enyl-diphosphate synthase: AB433_16640.
Step 7: 1-Hydroxy-2-methyl-2-butenyl 4-diphosphate <=> Isopentenyl diphosphate. 1-Hydroxy-2-methyl-2-butenyl 4-diphosphate + 2 Reduced ferredoxin + 2 H+ <=> Isopentenyl diphosphate + 2 Oxidized ferredoxin + H2O (R05884, EC 1.17.7.4). Catalysed by 4-hydroxy-3-methylbut-2-en-1-yl diphosphate reductase: ispH (AB433_13750).
Step 8: Isopentenyl diphosphate <=> Dimethylallyl diphosphate. Reaction R01123.

## Lysine biosynthesis, DAP aminotransferase pathway, aspartate => lysine (module M00527, partly present)
Step 1: L-Aspartate <=> 4-Phospho-L-aspartate. Reaction R00480 (AB433_02155), as in step 1 of module M00018.
Step 2: 4-Phospho-L-aspartate <=> L-Aspartate 4-semialdehyde. Reaction R02291 (AB433_11920), as in step 2 of module M00018.
Step 3: L-Aspartate 4-semialdehyde <=> (2S,4S)-4-Hydroxy-2,3,4,5-tetrahydrodipicolinate. L-Aspartate 4-semialdehyde + Pyruvate <=> (2S,4S)-4-Hydroxy-2,3,4,5-tetrahydrodipicolinate + H2O (R10147, EC 4.3.3.7). Catalysed by 4-hydroxy-tetrahydrodipicolinate synthase: AB433_06075, AB433_17990.
